Folate metabolism in Clostridium jeddahtimonense CL 2
Subsystem of AGORA2 Clostridium jeddahtimonense CL 2, a genome-scale metabolic model of Clostridium jeddahtimonense CL 2, version 2.01. It holds 22 reactions and 16 genes.

- chorismate + L-glutamine → 4-amino-4-deoxychorismate + L-glutamate in the cytosol. 4-amino-4-deoxychorismate synthase (EC 2.6.1.85), encoded by Clostridium_jeddahtimonense_CL_2.RAST.CDS.2591 or Clostridium_jeddahtimonense_CL_2.RAST.CDS.2590.
- 4-amino-4-deoxychorismate → 4-Aminobenzoate + proton + Pyruvate in the cytosol. 4-aminobenzoate synthase (EC 4.1.3.38), encoded by Clostridium_jeddahtimonense_CL_2.RAST.CDS.2589.
- 2-Amino-4-hydroxy-6-hydroxymethyl-7,8-dihydropteridine + 4-Aminobenzoate → Dihydropteroate + Water in the cytosol. dihydropteroate synthase (EC 2.5.1.15), encoded by Clostridium_jeddahtimonense_CL_2.RAST.CDS.2586.
- ATP + Dihydropteroate + L-glutamate → ADP + 7,8-Dihydrofolate + proton + hydrogenphosphate in the cytosol. dihydrofolate synthase (EC 6.3.2.12), encoded by Clostridium_jeddahtimonense_CL_2.RAST.CDS.2408 and Clostridium_jeddahtimonense_CL_2.RAST.CDS.2408.
- 7,8-Dihydrofolate + Nicotinamide adenine dinucleotide phosphate ⇌ Folate + Nicotinamide adenine dinucleotide phosphate - reduced in the cytosol. dihydrofolate reductase (EC 1.5.1.3), encoded by Clostridium_jeddahtimonense_CL_2.RAST.CDS.40 or Clostridium_jeddahtimonense_CL_2.RAST.CDS.3100.
- 7,8-Dihydrofolate + proton + Nicotinamide adenine dinucleotide phosphate - reduced ⇌ Nicotinamide adenine dinucleotide phosphate + 5,6,7,8-Tetrahydrofolate in the cytosol. Dihydrofolate Reductase (EC 1.5.1.3), encoded by Clostridium_jeddahtimonense_CL_2.RAST.CDS.40 or Clostridium_jeddahtimonense_CL_2.RAST.CDS.3100.
- ATP + L-glutamate + 5,6,7,8-Tetrahydrofolate → ADP + proton + hydrogenphosphate + Tetrahydrofolyl-[Glu](2) in the cytosol. TetrahydrofolateL-glutamate gamma-ligase (ADP-forming) (EC 6.3.2.17), encoded by Clostridium_jeddahtimonense_CL_2.RAST.CDS.2408 and Clostridium_jeddahtimonense_CL_2.RAST.CDS.2408.
- ATP + Formate + 5,6,7,8-Tetrahydrofolate → 10-Formyltetrahydrofolate + ADP + hydrogenphosphate in the cytosol. Formate-Tetrahydrofolate Ligase (EC 6.3.2.17), encoded by Clostridium_jeddahtimonense_CL_2.RAST.CDS.256.
- 10-Formyltetrahydrofolate + ATP + 4 L-glutamate → 10-formyltetrahydrofolate-[Glu](5) + ADP + 3 Water + proton + hydrogenphosphate in the cytosol. Folylpolyglutamate Synthetase (10Fthf) (EC 6.3.2.17), encoded by Clostridium_jeddahtimonense_CL_2.RAST.CDS.2408 and Clostridium_jeddahtimonense_CL_2.RAST.CDS.2408.
- Water + 5,10-Methenyltetrahydrofolate ⇌ 10-Formyltetrahydrofolate + proton in the cytosol. Methenyltetrahydrofolate Cyclohydrolase (EC 3.5.4.9), encoded by Clostridium_jeddahtimonense_CL_2.RAST.CDS.256 or (Clostridium_jeddahtimonense_CL_2.RAST.CDS.2317 and Clostridium_jeddahtimonense_CL_2.RAST.CDS.2317).
- 5-Formiminotetrahydrofolate + L-glutamate ⇌ N-Formimidoyl-L-glutamate + proton + 5,6,7,8-Tetrahydrofolate in the cytosol. Glutamate formiminotransferase (EC 2.1.2.5) @ Glutamate formyltransferase, encoded by Clostridium_jeddahtimonense_CL_2.RAST.CDS.2011.
- 2-Amino-4-hydroxy-6-hydroxymethyl-7,8-dihydropteridine diphosphate + 4-Aminobenzoate → Dihydropteroate + Diphosphate in the cytosol. dihydropteroate synthase (EC 2.5.1.15), encoded by Clostridium_jeddahtimonense_CL_2.RAST.CDS.2586.
- 7,8-dihydroneopterin 3-triphosphate(4-) + 3 Water → Dihydroneopterin + 2 proton + 3 hydrogenphosphate in the cytosol. alkaline phosphatase (Dihydroneopterin) (EC 3.1.3.1), encoded by Clostridium_jeddahtimonense_CL_2.RAST.CDS.2587.
- 5-Formiminotetrahydrofolate + 2 proton ⇌ 5,10-Methenyltetrahydrofolate + Ammonium in the cytosol. Formiminotetrahydrofolate Cyclodeaminase (Ec 4.3.1.4) (EC 3.2.1.18), encoded by Clostridium_jeddahtimonense_CL_2.RAST.CDS.2365.
- 5,10-Methylenetetrahydrofolate + Nicotinamide adenine dinucleotide phosphate ⇌ 5,10-Methenyltetrahydrofolate + Nicotinamide adenine dinucleotide phosphate - reduced in the cytosol. Methylenetetrahydrofolate Dehydrogenase (NADP) (EC 1.5.1.5), encoded by Clostridium_jeddahtimonense_CL_2.RAST.CDS.2317 and Clostridium_jeddahtimonense_CL_2.RAST.CDS.2317.
- 5-formyltetrahydrofolate(2-) + ATP → ADP + 5,10-Methenyltetrahydrofolate + hydrogenphosphate in the cytosol. 5-Formethyltetrahydrofolate Cyclo-Ligase (EC 6.3.3.2), encoded by Clostridium_jeddahtimonense_CL_2.RAST.CDS.429.
- 2-Amino-4-hydroxy-6-hydroxymethyl-7,8-dihydropteridine + ATP → 2-Amino-4-hydroxy-6-hydroxymethyl-7,8-dihydropteridine diphosphate + AMP + proton in the cytosol. 2-amino-4-hydroxy-6-hydroxymethyldihydropteridine diphosphokinase (EC 2.7.6.3), encoded by Clostridium_jeddahtimonense_CL_2.RAST.CDS.2585.
- 5-Methyltetrahydrofolate + Nicotinamide adenine dinucleotide phosphate ⇌ 2 proton + 5,10-Methylenetetrahydrofolate + Nicotinamide adenine dinucleotide phosphate - reduced in the cytosol. methylenetetrahydrofolate reductase NADPH2 (EC 1.5.1.20), encoded by Clostridium_jeddahtimonense_CL_2.RAST.CDS.1183.
- GTP + Water → Formamidopyrimidine nucleoside triphosphate in the cytosol. GTP 7, 8-8, 9-Dihydrolase (EC 3.5.4.16), encoded by Clostridium_jeddahtimonense_CL_2.RAST.CDS.2588.
- Formamidopyrimidine nucleoside triphosphate + Water → 2,5-Diaminopyrimidine nucleoside triphosphate + Formate + proton in the cytosol. Formamidopyrimidine Nucleoside Triphosphate 7, 8-8, 9-Dihydrolase (EC 3.5.4.16), encoded by Clostridium_jeddahtimonense_CL_2.RAST.CDS.2588.
- 2,5-Diaminopyrimidine nucleoside triphosphate → 2,5-Diamino-6-(5-triphosphoryl-3,4-trihydroxy-2-oxopentyl)- amino-4-oxopyrimidine in the cytosol. GTP 7, 8-8, 9-Dihydrolase (EC 3.5.4.16), encoded by Clostridium_jeddahtimonense_CL_2.RAST.CDS.2588.
- 7,8-dihydroneopterin 3-triphosphate(4-) + Water → 2,5-Diamino-6-(5-triphosphoryl-3,4-trihydroxy-2-oxopentyl)- amino-4-oxopyrimidine in the cytosol. 2-Amino-4-Hydroxy-6- (Erythro-1, 2, 3-Trihydroxypropyl) Dihydropteridine Triphosphate 7, 8-8, 9-Dihydrolase (EC 3.5.4.16), encoded by Clostridium_jeddahtimonense_CL_2.RAST.CDS.2588.